Nostoc-punctiforme (paromita98/RECONSTRUCTION-OF-GENOME-SCALE-METABOLIC-MODEL): phaselate biosynthesis
Organism: Nostoc punctiforme
6 reactions and 1 gene.

1. 4-Coumarate:CoA ligase (AMP-forming) (rxn01182_c0), EC 6.2.1.12
   ATP + CoA + 4-Coumarate → PPi + H+ + AMP + 4-Coumaroyl-CoA  (cytosol)
   KEGG R01616; MetaNetX MNXR94998

2. Caffeate:CoA ligase (AMP-forming) (rxn01427_c0), EC 6.2.1.12
   ATP + CoA + Caffeate → PPi + H+ + AMP + Caffeoyl-CoA  (cytosol)
   KEGG R01943; MetaNetX MNXR96446

3. Ferulate:CoA ligase (AMP-forming) (rxn01571_c0), EC 6.2.1.34
   ATP + CoA + Ferulate → PPi + H+ + AMP + Feruloyl-CoA  (cytosol)
   Genes: NC_010628_1_2510870_2509419
   KEGG R02194; MetaNetX MNXR99582

4. Sinapate:CoA ligase (AMP-forming) (rxn01590_c0), EC 6.2.1.12
   ATP + CoA + Sinapate → PPi + H+ + AMP + Sinapoyl-CoA  (cytosol)
   KEGG R02221; MetaNetX MNXR107386

5. trans-Cinnamate:CoA ligase (AMP-forming) (rxn01613_c0), EC 6.2.1.12
   ATP + CoA + (E)-Cinnamate → PPi + H+ + AMP + Cinnamoyl-CoA  (cytosol)
   KEGG R02255; MetaNetX MNXR107411

6. 4-coumarate:CoA ligase (AMP-forming) (rxn04437_c0), EC 6.2.1.12
   ATP + CoA + 5-Hydroxyferulate → PPi + AMP + 5-Hydroxyferuloyl-CoA  (cytosol)
   KEGG R06583; MetaNetX MNXR110369